# Purine metabolism - Bacillus thuringiensis serovar chinensis CT-43
KEGG pathway btc00230
Organism: Bacillus thuringiensis serovar chinensis CT-43 (Prokaryotes > Bacteria > Bacilli > Bacillus)
Genes are placed on KEGG's reference pathway by orthology. The organism may not use every step.
Class: Metabolism > Nucleotide metabolism

[De novo purine biosynthesis, PRPP + glutamine => IMP (module M00048, complete in this genome)]
1) 5-Phospho-alpha-D-ribose 1-diphosphate + L-Glutamine => 5-Phosphoribosylamine. 5-Phosphoribosylamine + Diphosphate + L-Glutamate <=> L-Glutamine + 5-Phospho-alpha-D-ribose 1-diphosphate + H2O (R01072, EC 2.4.2.14). Catalysed by amidophosphoribosyltransferase: purF (CT43_CH0271).
2) 5-Phosphoribosylamine => 5'-Phosphoribosylglycinamide. ATP + 5-Phosphoribosylamine + Glycine <=> ADP + Orthophosphate + 5'-Phosphoribosylglycinamide (R04144, EC 6.3.4.13). Catalysed by phosphoribosylamine---glycine ligase: purD (CT43_CH0275).
3) 5'-Phosphoribosylglycinamide => 5'-Phosphoribosyl-N-formylglycinamide. 10-Formyltetrahydrofolate + 5'-Phosphoribosylglycinamide <=> Tetrahydrofolate + 5'-Phosphoribosyl-N-formylglycinamide (R04325, EC 2.1.2.2). Catalysed by phosphoribosylglycinamide formyltransferase 1: purN (CT43_CH0273).
4) 5'-Phosphoribosyl-N-formylglycinamide => 2-(Formamido)-N1-(5'-phosphoribosyl)acetamidine. ATP + 5'-Phosphoribosyl-N-formylglycinamide + L-Glutamine + H2O <=> ADP + Orthophosphate + 2-(Formamido)-N1-(5'-phosphoribosyl)acetamidine + L-Glutamate (R04463, EC 6.3.5.3). Catalysed by phosphoribosylformylglycinamidine synthase subunit PurS: CT43_CH0268; phosphoribosylformylglycinamidine synthase subunit PurQ / glutaminase: purQ (CT43_CH0269); phosphoribosylformylglycinamidine synthase subunit PurL: purL (CT43_CH0270).
5) 2-(Formamido)-N1-(5'-phosphoribosyl)acetamidine => Aminoimidazole ribotide. ATP + 2-(Formamido)-N1-(5'-phosphoribosyl)acetamidine <=> ADP + Orthophosphate + Aminoimidazole ribotide (R04208, EC 6.3.3.1). Catalysed by phosphoribosylformylglycinamidine cyclo-ligase: purM (CT43_CH0272).
6) Aminoimidazole ribotide => 5-Carboxyamino-1-(5-phospho-D-ribosyl)imidazole. ATP + Aminoimidazole ribotide + HCO3- <=> ADP + Orthophosphate + 5-Carboxyamino-1-(5-phospho-D-ribosyl)imidazole (R07404, EC 6.3.4.18). Catalysed by 5-(carboxyamino)imidazole ribonucleotide synthase: purK (CT43_CH0265).
7) 5-Carboxyamino-1-(5-phospho-D-ribosyl)imidazole <=> 1-(5-Phospho-D-ribosyl)-5-amino-4-imidazolecarboxylate (R07405, EC 5.4.99.18). Catalysed by 5-(carboxyamino)imidazole ribonucleotide mutase: purE (CT43_CH0264).
8) 1-(5-Phospho-D-ribosyl)-5-amino-4-imidazolecarboxylate <=> 1-(5'-Phosphoribosyl)-5-amino-4-(N-succinocarboxamide)-imidazole. ATP + 1-(5-Phospho-D-ribosyl)-5-amino-4-imidazolecarboxylate + L-Aspartate <=> ADP + Orthophosphate + 1-(5'-Phosphoribosyl)-5-amino-4-(N-succinocarboxamide)-imidazole (R04591, EC 6.3.2.6). Catalysed by phosphoribosylaminoimidazole-succinocarboxamide synthase: purC (CT43_CH0267).
9) 1-(5'-Phosphoribosyl)-5-amino-4-(N-succinocarboxamide)-imidazole <=> 1-(5'-Phosphoribosyl)-5-amino-4-imidazolecarboxamide. 1-(5'-Phosphoribosyl)-5-amino-4-(N-succinocarboxamide)-imidazole <=> Fumarate + 1-(5'-Phosphoribosyl)-5-amino-4-imidazolecarboxamide (R04559, EC 4.3.2.2). Catalysed by adenylosuccinate lyase: purB_2 (CT43_CH0266).
10) 1-(5'-Phosphoribosyl)-5-amino-4-imidazolecarboxamide => 1-(5'-Phosphoribosyl)-5-formamido-4-imidazolecarboxamide. 10-Formyltetrahydrofolate + 1-(5'-Phosphoribosyl)-5-amino-4-imidazolecarboxamide <=> Tetrahydrofolate + 1-(5'-Phosphoribosyl)-5-formamido-4-imidazolecarboxamide (R04560, EC 2.1.2.3). Catalysed by phosphoribosylaminoimidazolecarboxamide formyltransferase / IMP cyclohydrolase: purH (CT43_CH0274).
11) 1-(5'-Phosphoribosyl)-5-formamido-4-imidazolecarboxamide <=> IMP. IMP + H2O <=> 1-(5'-Phosphoribosyl)-5-formamido-4-imidazolecarboxamide (R01127, EC 3.5.4.10). Catalysed by phosphoribosylaminoimidazolecarboxamide formyltransferase / IMP cyclohydrolase: purH.

[Guanine ribonucleotide biosynthesis, IMP => GDP,GTP (module M00050, complete in this genome)]
1) IMP => Xanthosine 5'-phosphate. IMP + NAD+ + H2O <=> Xanthosine 5'-phosphate + NADH + H+ (R01130, EC 1.1.1.205). Catalysed by IMP dehydrogenase: guaB (CT43_CH0008).
2) Xanthosine 5'-phosphate => GMP. ATP + Xanthosine 5'-phosphate + Ammonia <=> AMP + Diphosphate + GMP (R01230, EC 6.3.5.2). Catalysed by GMP synthase (glutamine-hydrolysing): guaA (CT43_CH0245). Alternatively: ATP + Xanthosine 5'-phosphate + L-Glutamine + H2O <=> AMP + Diphosphate + GMP + L-Glutamate (R01231, EC 6.3.5.2). Catalysed by GMP synthase (glutamine-hydrolysing): guaA.
3) GMP <=> GDP. ATP + GMP <=> ADP + GDP (R00332, EC 2.7.4.8). Catalysed by guanylate kinase: gmk (CT43_CH3871).
4) GDP <=> GTP. ATP + GDP <=> ADP + GTP (R00330, EC 2.7.4.6). Catalysed by nucleoside-diphosphate kinase: ndk (CT43_CH1442).

[Adenine ribonucleotide biosynthesis, IMP => ADP,ATP (module M00049, complete in this genome)]
1) IMP => N6-(1,2-Dicarboxyethyl)-AMP. GTP + IMP + L-Aspartate <=> GDP + Orthophosphate + N6-(1,2-Dicarboxyethyl)-AMP (R01135, EC 6.3.4.4). Catalysed by adenylosuccinate synthase: purA (CT43_CH5508).
2) N6-(1,2-Dicarboxyethyl)-AMP => AMP. N6-(1,2-Dicarboxyethyl)-AMP <=> Fumarate + AMP (R01083, EC 4.3.2.2). Catalysed by adenylosuccinate lyase: purB_2.
3) AMP <=> ADP. ATP + AMP <=> 2 ADP (R00127, EC 2.7.4.3). Catalysed by adenylate kinase: adk (CT43_CH0129).
4) ADP <=> ATP. ATP + NDP <=> ADP + Nucleoside triphosphate (R00331, EC 2.7.4.6). Catalysed by nucleoside-diphosphate kinase: ndk.

[Deoxyribonucleotide biosynthesis, ADP/GDP/CDP/UDP => dATP/dGTP/dCTP/dUTP (module M00053, complete in this genome)]
1) ADP => dADP. dADP + Thioredoxin disulfide + H2O <=> Thioredoxin + ADP (R02017, EC 1.17.4.1). Catalysed by ribonucleoside-diphosphate reductase alpha chain: CT43_CH1283; ribonucleoside-diphosphate reductase beta chain: nrdF (CT43_CH1284).
2) dADP <=> dATP. ATP + dADP <=> ADP + dATP (R01137, EC 2.7.4.6). Catalysed by nucleoside-diphosphate kinase: ndk.
3) New starting compound: GDP => dGDP. dGDP + Thioredoxin disulfide + H2O <=> GDP + Thioredoxin (R02019, EC 1.17.4.1). Catalysed by ribonucleoside-diphosphate reductase alpha chain: CT43_CH1283; ribonucleoside-diphosphate reductase beta chain: nrdF.
4) dGDP <=> dGTP. ATP + dGDP <=> ADP + dGTP (R01857, EC 2.7.4.6). Catalysed by nucleoside-diphosphate kinase: ndk.
5) New starting compound: CDP => dCDP. dCDP + Thioredoxin disulfide + H2O <=> Thioredoxin + CDP (R02024, EC 1.17.4.1). Catalysed by ribonucleoside-diphosphate reductase alpha chain: CT43_CH1283; ribonucleoside-diphosphate reductase beta chain: nrdF.
6) dCDP => dCTP. ATP + dCDP <=> ADP + dCTP (R02326, EC 2.7.4.6). Catalysed by nucleoside-diphosphate kinase: ndk.
7) New starting compound: UDP => dUDP. dUDP + Thioredoxin disulfide + H2O <=> Thioredoxin + UDP (R02018, EC 1.17.4.1). Catalysed by ribonucleoside-diphosphate reductase alpha chain: CT43_CH1283; ribonucleoside-diphosphate reductase beta chain: nrdF.
8) dUDP => dUTP. ATP + dUDP <=> ADP + dUTP (R02331, EC 2.7.4.6). Catalysed by nucleoside-diphosphate kinase: ndk.

[Adenine ribonucleotide degradation, AMP => Urate (module M00958, partly present)]
1) AMP => IMP. Reaction R00181. No gene is listed for this step.
2) IMP => Inosine. IMP + H2O <=> Inosine + Orthophosphate (R01126, EC 3.1.3.5). Catalysed by 5'-nucleotidase: CT43_CH3632, CT43_CH4109; 5'-nucleotidase / UDP-sugar diphosphatase: CT43_CH3083.
3) From the substrate of step 1: AMP => Adenosine. AMP + H2O <=> Adenosine + Orthophosphate (R00183, EC 3.1.3.5). Catalysed by 5'-nucleotidase: CT43_CH3632, CT43_CH4109; 5'-nucleotidase / UDP-sugar diphosphatase: CT43_CH3083.
4) Adenosine => Inosine. Adenosine + H2O <=> Inosine + Ammonia (R01560, EC 3.5.4.4). Catalysed by purine-nucleoside/S-methyl-5'-thioadenosine phosphorylase / adenosine deaminase: CT43_CH3902.
5) Inosine <=> Hypoxanthine. Inosine + Orthophosphate <=> Hypoxanthine + alpha-D-Ribose 1-phosphate (R01863, EC 2.4.2.1). Catalysed by purine-nucleoside phosphorylase: CT43_CH4094; purine-nucleoside phosphorylase: deoD (CT43_CH1391); purine-nucleoside/S-methyl-5'-thioadenosine phosphorylase / adenosine deaminase: CT43_CH3902.
6) Hypoxanthine => Xanthine. Reaction R01768 or R01769. No gene is listed for this step.
7) Xanthine => Urate. Reaction R02103 or R02107. No gene is listed for this step.

[Guanine ribonucleotide degradation, GMP => Urate (module M00959, partly present)]
1) GMP => Guanosine. GMP + H2O <=> Guanosine + Orthophosphate (R01227, EC 3.1.3.5). Catalysed by 5'-nucleotidase: CT43_CH3632, CT43_CH4109; 5'-nucleotidase / UDP-sugar diphosphatase: CT43_CH3083.
2) Guanosine <=> Guanine. Guanosine + Orthophosphate <=> Guanine + alpha-D-Ribose 1-phosphate (R02147, EC 2.4.2.1). Catalysed by purine-nucleoside phosphorylase: CT43_CH4094; purine-nucleoside phosphorylase: deoD; purine-nucleoside/S-methyl-5'-thioadenosine phosphorylase / adenosine deaminase: CT43_CH3902.
3) Guanine => Xanthine. Reaction R01676. No gene is listed for this step.
4) Xanthine => Urate. Reaction R02103 or R02107. No gene is listed for this step.

[Further reactions]
  D-Ribose 5-phosphate => 5-Phospho-alpha-D-ribose 1-diphosphate. ATP + D-Ribose 5-phosphate <=> AMP + 5-Phospho-alpha-D-ribose 1-diphosphate (R01049, EC 2.7.6.1). Catalysed by ribose-phosphate pyrophosphokinase: CT43_CH0045.
  1-(5'-Phosphoribosyl)-5-amino-4-imidazolecarboxamide <=> 5-Amino-4-imidazolecarboxyamide. 1-(5'-Phosphoribosyl)-5-amino-4-imidazolecarboxamide + Diphosphate <=> 5-Amino-4-imidazolecarboxyamide + 5-Phospho-alpha-D-ribose 1-diphosphate (R04378, EC 2.4.2.7). Catalysed by adenine phosphoribosyltransferase: apt1 (CT43_CH4424).
  Adenine => Hypoxanthine. Adenine + H2O <=> Hypoxanthine + Ammonia (R01244, EC 3.5.4.2). Catalysed by adenine deaminase: CT43_CH3009.
  Hypoxanthine => IMP. IMP + Diphosphate <=> Hypoxanthine + 5-Phospho-alpha-D-ribose 1-diphosphate (R01132, EC 2.4.2.8). Catalysed by hypoxanthine phosphoribosyltransferase: hpt_2 (CT43_CH0059), hpt_1 (CT43_CH4844).
  Adenine <=> Deoxyadenosine. Deoxyadenosine + Orthophosphate <=> Adenine + 2-Deoxy-D-ribose 1-phosphate (R02557, EC 2.4.2.1). Catalysed by purine-nucleoside phosphorylase: CT43_CH4094; purine-nucleoside phosphorylase: deoD.
  Deoxyadenosine => dAMP. ATP + Deoxyadenosine <=> ADP + dAMP (R02089, EC 2.7.1.76). Catalysed by deoxyadenosine/deoxycytidine kinase: CT43_CH0014.
  dAMP <=> dADP. ATP + dAMP <=> ADP + dADP (R01547, EC 2.7.4.3). Catalysed by adenylate kinase: adk.
  dAMP <=> Deoxyadenosine. dAMP + H2O <=> Deoxyadenosine + Orthophosphate (R02088, EC 3.1.3.5). Catalysed by 5'-nucleotidase: CT43_CH3632, CT43_CH4109; 5'-nucleotidase / UDP-sugar diphosphatase: CT43_CH3083.
  Deoxyinosine <=> Hypoxanthine. Deoxyinosine + Orthophosphate <=> Hypoxanthine + 2-Deoxy-D-ribose 1-phosphate (R02748, EC 2.4.2.1). Catalysed by purine-nucleoside phosphorylase: CT43_CH4094; purine-nucleoside phosphorylase: deoD.
  AMP <=> Adenine. AMP + Diphosphate <=> Adenine + 5-Phospho-alpha-D-ribose 1-diphosphate (R00190, EC 2.4.2.7). Catalysed by adenine phosphoribosyltransferase: apt1.
  Inosine => Hypoxanthine. Inosine + H2O <=> Hypoxanthine + D-Ribose (R01770, EC 3.2.2.1). Catalysed by purine nucleosidase: CT43_CH2882, CT43_CH3495, CT43_CH3774, CT43_CH5162.
  Adenosine => Adenine. Adenosine + H2O <=> Adenine + D-Ribose (R01245, EC 3.2.2.1). Catalysed by purine nucleosidase: CT43_CH2882, CT43_CH3495, CT43_CH3774, CT43_CH5162.
  Adenosine <=> Adenine. Adenosine + Orthophosphate <=> Adenine + alpha-D-Ribose 1-phosphate (R01561, EC 2.4.2.1). Catalysed by purine-nucleoside phosphorylase: CT43_CH4094; purine-nucleoside phosphorylase: deoD; purine-nucleoside/S-methyl-5'-thioadenosine phosphorylase / adenosine deaminase: CT43_CH3902.
  Xanthine => Xanthosine 5'-phosphate. Xanthosine 5'-phosphate + Diphosphate <=> Xanthine + 5-Phospho-alpha-D-ribose 1-diphosphate (R02142, EC 2.4.2.22, 2.4.2.8). Catalysed by hypoxanthine phosphoribosyltransferase: hpt_2, hpt_1; xanthine phosphoribosyltransferase: xpt (CT43_CH1493).
  Xanthosine 5'-phosphate => Xanthosine. Xanthosine 5'-phosphate + H2O <=> Xanthosine + Orthophosphate (R02719, EC 3.1.3.5). Catalysed by 5'-nucleotidase: CT43_CH3632, CT43_CH4109; 5'-nucleotidase / UDP-sugar diphosphatase: CT43_CH3083.
  Xanthosine => Xanthine. Xanthosine + H2O <=> Xanthine + D-Ribose (R02143, EC 3.2.2.1). Catalysed by purine nucleosidase: CT43_CH2882, CT43_CH3495, CT43_CH3774, CT43_CH5162.
  Xanthosine <=> Xanthine. Xanthosine + Orthophosphate <=> Xanthine + alpha-D-Ribose 1-phosphate (R02297, EC 2.4.2.1). Catalysed by purine-nucleoside phosphorylase: CT43_CH4094; purine-nucleoside phosphorylase: deoD.
  Carbamoyl phosphate => HCO3- + Ammonia. ATP + Ammonia + HCO3- <=> ADP + Carbamoyl phosphate + H2O (R00150, EC 2.7.2.2). Catalysed by carbamate kinase: arcC (CT43_CH0353).
  P1,P4-Bis(5'-adenosyl)tetraphosphate => ADP. P1,P4-Bis(5'-adenosyl)tetraphosphate + H2O <=> 2 ADP (R00125, EC 3.6.1.41). Catalysed by bis(5'-nucleosyl)-tetraphosphatase (symmetrical): CT43_CH4348.
  ATP => dATP. ATP + Formate <=> dATP + CO2 + H2O (R11634, EC 1.1.98.6). Catalysed by ribonucleoside-triphosphate reductase (formate): CT43_CH3550.
  GMP => IMP. IMP + Ammonia + NADP+ <=> GMP + NADPH + H+ (R01134, EC 1.7.1.7). Catalysed by GMP reductase: guaC (CT43_CH5496).
  Guanosine => Guanine. Guanosine + H2O <=> Guanine + D-Ribose (R01677, EC 3.2.2.1). Catalysed by purine nucleosidase: CT43_CH2882, CT43_CH3495, CT43_CH3774, CT43_CH5162.
  Guanine => GMP. GMP + Diphosphate <=> Guanine + 5-Phospho-alpha-D-ribose 1-diphosphate (R01229, EC 2.4.2.22, 2.4.2.8). Catalysed by hypoxanthine phosphoribosyltransferase: hpt_2, hpt_1; xanthine phosphoribosyltransferase: xpt.
  dGTP => dGMP. dGTP + H2O <=> dGMP + Diphosphate (R01855, EC 3.6.1.-). Catalysed by XTP/dITP diphosphohydrolase: CT43_CH4512.
  dGMP <=> Deoxyguanosine. dGMP + H2O <=> Deoxyguanosine + Orthophosphate (R01968, EC 3.1.3.5). Catalysed by 5'-nucleotidase: CT43_CH3632, CT43_CH4109; 5'-nucleotidase / UDP-sugar diphosphatase: CT43_CH3083.
  Deoxyguanosine <=> dGMP. ATP + Deoxyguanosine <=> ADP + dGMP (R01967, EC 2.7.1.113). Catalysed by deoxyguanosine kinase: CT43_CH0015.
  dGMP <=> dGDP. ATP + dGMP <=> ADP + dGDP (R02090, EC 2.7.4.8). Catalysed by guanylate kinase: gmk.
  N6-Succino-2-amino-2'-deoxyadenylate => dZMP. N6-Succino-2-amino-2'-deoxyadenylate <=> dZMP + Fumarate (R12851, EC 4.3.2.2). Catalysed by adenylosuccinate lyase: purB_2.
  dZMP => dZDP. dZMP + ATP <=> dZDP + ADP (R12852, EC 2.7.4.8). Catalysed by guanylate kinase: gmk.
  dZDP => dZTP. dZDP + ATP <=> dZTP + ADP (R12853, EC 2.7.4.6). Catalysed by nucleoside-diphosphate kinase: ndk.
  Deoxyguanosine <=> Guanine. Deoxyguanosine + Orthophosphate <=> Guanine + 2-Deoxy-D-ribose 1-phosphate (R01969, EC 2.4.2.1). Catalysed by purine-nucleoside phosphorylase: CT43_CH4094; purine-nucleoside phosphorylase: deoD.
  GTP => Guanosine 3'-diphosphate 5'-triphosphate. ATP + GTP <=> AMP + Guanosine 3'-diphosphate 5'-triphosphate (R00429, EC 2.7.6.5). Catalysed by GTP diphosphokinase / guanosine-3',5'-bis(diphosphate) 3'-diphosphatase: relA (CT43_CH4423); GTP pyrophosphokinase: CT43_CH1134, CT43_CH4361.
  Guanosine 3'-diphosphate 5'-triphosphate <=> Guanosine 3',5'-bis(diphosphate). Guanosine 3'-diphosphate 5'-triphosphate + H2O <=> Guanosine 3',5'-bis(diphosphate) + Orthophosphate (R03409, EC 3.6.1.11, 3.6.1.40). Catalysed by exopolyphosphatase / guanosine-5'-triphosphate,3'-diphosphate pyrophosphatase: CT43_CH4001.
  Guanosine 3',5'-bis(diphosphate) <=> GDP. Guanosine 3',5'-bis(diphosphate) + H2O <=> GDP + Diphosphate (R00336, EC 3.1.7.2). Catalysed by GTP diphosphokinase / guanosine-3',5'-bis(diphosphate) 3'-diphosphatase: relA.
  GTP => dGTP. GTP + Formate <=> dGTP + CO2 + H2O (R11633, EC 1.1.98.6). Catalysed by ribonucleoside-triphosphate reductase (formate): CT43_CH3550.
  ITP => IDP. ITP + H2O <=> IDP + Orthophosphate (R00719, EC 3.6.1.73). Catalysed by inosine/xanthosine triphosphatase: CT43_CH4718.
  IDP <=> ITP. ATP + IDP <=> ADP + ITP (R00722, EC 2.7.4.6). Catalysed by nucleoside-diphosphate kinase: ndk.
  ITP => IMP. ITP + H2O <=> IMP + Diphosphate (R00720, EC 3.6.1.66). Catalysed by XTP/dITP diphosphohydrolase: CT43_CH4512.
  ADP-ribose => D-Ribose 5-phosphate. ADP-ribose + H2O <=> AMP + D-Ribose 5-phosphate (R01054, EC 3.6.1.13, 3.6.1.-). Catalysed by ADP-ribose diphosphatase: CT43_CH4103.
  alpha-D-Ribose 1-phosphate <=> D-Ribose 5-phosphate (R01057, EC 5.4.2.2, 5.4.2.7). Catalysed by phosphoglucomutase: CT43_CH4922; phosphopentomutase: deoB (CT43_CH4095).
  XTP => Xanthosine 5'-phosphate. XTP + H2O <=> Xanthosine 5'-phosphate + Diphosphate (R02720, EC 3.6.1.66). Catalysed by XTP/dITP diphosphohydrolase: CT43_CH4512.
  dIDP <=> dITP. ATP + dIDP <=> ADP + dITP (R03530, EC 2.7.4.6). Catalysed by nucleoside-diphosphate kinase: ndk.
  dITP => 2'-Deoxyinosine 5'-phosphate. dITP + H2O <=> 2'-Deoxyinosine 5'-phosphate + Diphosphate (R03531, EC 3.6.1.66). Catalysed by XTP/dITP diphosphohydrolase: CT43_CH4512.
  2',3'-Cyclic AMP => 3'-AMP. 2',3'-Cyclic AMP + H2O <=> 3'-AMP (R03537, EC 3.1.4.16). Catalysed by 2',3'-cyclic-nucleotide 2'-phosphodiesterase / 3'-nucleotidase: CT43_CH2721, CT43_CH3634, cpdB (CT43_CH4130); 2',3'-cyclic-nucleotide 2'-phosphodiesterase: CT43_CH3720.
  3'-AMP => Adenosine. 3'-AMP + H2O <=> Adenosine + Orthophosphate (R01562, EC 3.1.3.6). Catalysed by 2',3'-cyclic-nucleotide 2'-phosphodiesterase / 3'-nucleotidase: CT43_CH2721, CT43_CH3634, cpdB.
  2',3'-Cyclic GMP => Guanosine 3'-phosphate. 2',3'-Cyclic GMP + H2O <=> Guanosine 3'-phosphate (R05135, EC 3.1.4.16). Catalysed by 2',3'-cyclic-nucleotide 2'-phosphodiesterase / 3'-nucleotidase: CT43_CH2721, CT43_CH3634, cpdB; 2',3'-cyclic-nucleotide 2'-phosphodiesterase: CT43_CH3720.
  Guanosine 3'-phosphate => Guanosine. Guanosine 3'-phosphate + H2O <=> Guanosine + Orthophosphate (R02148, EC 3.1.3.6). Catalysed by 2',3'-cyclic-nucleotide 2'-phosphodiesterase / 3'-nucleotidase: CT43_CH2721, CT43_CH3634, cpdB.
  Sulfate => Adenylyl sulfate. ATP + Sulfate <=> Diphosphate + Adenylyl sulfate (R00529, EC 2.7.7.4). Catalysed by sulfate adenylyltransferase: sat (CT43_CH1351).
  Adenylyl sulfate => 3'-Phosphoadenylyl sulfate. ATP + Adenylyl sulfate <=> ADP + 3'-Phosphoadenylyl sulfate (R00509, EC 2.7.1.25). Catalysed by adenylylsulfate kinase: cysC (CT43_CH1352).

[Modules complete in this genome]
  De novo purine biosynthesis, PRPP + glutamine => IMP (M00048)
  Adenine ribonucleotide biosynthesis, IMP => ADP,ATP (M00049)
  Guanine ribonucleotide biosynthesis, IMP => GDP,GTP (M00050)
  Deoxyribonucleotide biosynthesis, ADP/GDP/CDP/UDP => dATP/dGTP/dCTP/dUTP (M00053)
  PRPP biosynthesis, ribose-5P => PRPP (M00005)
